blankName (saracardoso/Metabolic_Models): Cholesterol biosynthesis 1 (Bloch pathway)
Organism: Homo sapiens
27 reactions and 21 genes.

- 2 H+ + HMG-CoA + 2 NADPH => (R)-mevalonate + CoA + 2 NADP+ in the cytosol. MAR01440 (EC 1.1.1.34), encoded by HMGCR. PMID 10698924, 11108725, 12454262, 3745272, 3883347.
- (R)-mevalonate + ATP => (R)-5-phosphomevalonate + ADP + H+ in the cytosol. MAR01445 (EC 2.7.1.36), encoded by MVK. PMID 1377680, 14730012, 11108725, 11111075, 12121718, 14730012, 17180682, 7904598.
- (R)-5-diphosphomevalonate + ADP <=> (R)-5-phosphomevalonate + ATP in the cytosol. MAR01448 (EC 2.7.4.2), encoded by PMVK. PMID 16519518, 14729858, 10191291, 11108725, 12121718, 14729858, 17180682, 8663599.
- isopentenyl-pPP => dimethylallyl-PP in the cytosol. MAR01454 (EC 5.3.3.2), encoded by IDI1 or IDI2. PMID 8806705, 11108725, 12121718, 17180682, 8806705.
- PPi + presqualene-PP <=> 2 farnesyl-PP in the cytosol. MAR01465 (EC 2.5.1.21), encoded by FDFT1. PMID 10896663, 11108725, 1527001, 17180682, 7864626, 8509416.
- H+ + NADPH + presqualene-PP => NADP+ + PPi + squalene in the cytosol. MAR01467 (EC 2.5.1.21), encoded by FDFT1. PMID 10896663, 10449533, 1527001, 7864626, 8509416.
- H+ + NADPH + O2 + squalene => H2O + NADP+ + squalene 2,3-oxide in the cytosol. MAR01470 (EC 1.14.13.132), encoded by SQLE. PMID 10666321, 10484604, 10666321, 11108725, 7946524, 8993542.
- squalene 2,3-oxide => lanosterol in the cytosol. MAR01473 (EC 5.4.99.7), encoded by LSS. PMID 8593458, 5918048, 10484604, 11108725, 7639730, 7946524, 8993542.
- H+ + lanosterol + NADPH + O2 => 4,4-dimethyl-14alpha-hydroxymethyl-5alpha-cholesta-8,24-dien-3beta-ol + H2O + NADP+ in the cytosol. MAR01477 (EC 1.14.13.70), encoded by CYP51A1. Closed in the default model.
- 4,4-dimethyl-14alpha-hydroxymethyl-5alpha-cholesta-8,24-dien-3beta-ol + H+ + NADPH + O2 => 4,4-dimethyl-14alpha-formyl-5alpha-cholesta-8,24-dien-3beta-ol + 2 H2O + NADP+ in the cytosol. MAR01478 (EC 1.14.13.70), encoded by CYP51A1. Closed in the default model.
- 4,4-dimethyl-14alpha-formyl-5alpha-cholesta-8,24-dien-3beta-ol + NADPH + O2 => 4,4-dimethyl-5alpha-cholesta-8,14,24-trien-3beta-ol + formate + H2O + NADP+ in the cytosol. MAR01479 (EC 1.14.13.70), encoded by CYP51A1. PMID 11111101. Closed in the default model.
- 4,4-dimethyl-5alpha-cholesta-8,14,24-trien-3beta-ol + H+ + NADPH => 14-demethyllanosterol + NADP+ in the cytosol. MAR01484 (EC 1.3.1.70), encoded by LBR or TM7SF2. PMID 16784888, 11969204, 7946524.
- 14-demethyllanosterol + H+ + NADPH + O2 => 4alpha-hydroxymethyl-4beta-methyl-5alpha-cholesta-8,24-dien-3beta-ol + H2O + NADP+ in the cytosol. MAR01490 (EC 1.14.13.72), encoded by MSMO1 or FAXDC2.
- 4alpha-hydroxymethyl-4beta-methyl-5alpha-cholesta-8,24-dien-3beta-ol + H+ + NADPH + O2 => 4alpha-formyl-4beta-methyl-5alpha-cholesta-8,24-dien-3beta-ol + 2 H2O + NADP+ in the cytosol. MAR01493 (EC 1.14.13.72), encoded by MSMO1 or FAXDC2.
- 4alpha-formyl-4beta-methyl-5alpha-cholesta-8,24-dien-3beta-ol + H+ + NADPH + O2 => 4alpha-carboxy-4beta-methyl-5alpha-cholesta-8,24-dien-3beta-ol + H2O + NADP+ in the cytosol. MAR01494 (EC 1.14.13.72), encoded by MSMO1 or FAXDC2.
- 4alpha-carboxy-4beta-methyl-5alpha-cholesta-8,24-dien-3beta-ol + NADP+ => 3-keto-4-methylzymosterol + CO2 + H+ + NADPH in the cytosol. MAR01495 (EC 1.1.1.170), encoded by NSDHL or MAGEA2B or MAGEA2. PMID 10369263, 11969204, 12837764, 14506130, 7946524.
- 3-keto-4-methylzymosterol + 3 H+ + NADP+ <=> 4alpha-methylzymosterol + NADPH in the cytosol. MAR01500 (EC 1.1.1.270), encoded by HSD17B7. PMID 11969204, 10544267, 12732193, 12829805.
- 4alpha-methylzymosterol + H+ + NADPH + O2 => 4alpha-hydroxymethyl-5alpha-cholesta-8,24-dien-3beta-ol + H2O + NADP+ in the cytosol. MAR01502 (EC 1.14.13.72), encoded by MSMO1 or FAXDC2.
- 4alpha-hydroxymethyl-5alpha-cholesta-8,24-dien-3beta-ol + H+ + NADPH + O2 => 4alpha-formyl-5alpha-cholesta-8,24-dien-3beta-ol + 2 H2O + NADP+ in the cytosol. MAR01503 (EC 1.14.13.72), encoded by MSMO1 or FAXDC2.
- 4alpha-formyl-5alpha-cholesta-8,24-dien-3beta-ol + H+ + NADPH + O2 => 4alpha-carboxy-5alpha-cholesta-8,24-dien-3beta-ol + H2O + NADP+ in the cytosol. MAR01504 (EC 1.14.13.72), encoded by MSMO1 or FAXDC2.
- 4alpha-carboxy-5alpha-cholesta-8,24-dien-3beta-ol + NADP+ => 5alpha-cholesta-8,24-dien-3-one + CO2 + H+ + NADPH in the cytosol. MAR01505 (EC 1.1.1.170), encoded by NSDHL. PMID 14506130.
- 5alpha-cholesta-8,24-dien-3-one + H+ + NADPH => NADP+ + zymosterol in the cytosol. MAR01509 (EC 1.1.1.270), encoded by HSD17B7. PMID 11969204.
- zymosterol => 5alpha-cholesta-7,24-dien-3beta-ol in the cytosol. MAR01512 (EC 5.3.3.5), encoded by EBP. PMID 10391218, 10391219, 12133002, 2422166, 7946524.
- 5alpha-cholesta-7,24-dien-3beta-ol + H+ + NADPH + O2 => 7-dehydrodesmosterol + 2 H2O + NADP+ in the cytosol. MAR01516 (EC 1.14.21.6), encoded by SC5D. PMID 12189593, 12812989, 11969204.
- 7-dehydrodesmosterol + H+ + NADPH => desmosterol + NADP+ in the cytosol. MAR01519 (EC 1.3.1.21), encoded by DHCR7. PMID 9465114, 15670717, 9465114, 11111101.
- desmosterol + H+ + NADPH => cholesterol + NADP+ in the cytosol. MAR01526 (EC 1.3.1.72), encoded by DHCR24. PMID 11519011, 15670717, 7946524, 9465114.
- 4alpha-carboxy-4beta-methyl-5alpha-cholesta-8,24-dien-3beta-ol + NAD+ => 3-keto-4-methylzymosterol + CO2 + H+ + NADH in the cytosol. MAR01496 (EC 1.1.1.170), encoded by NSDHL. PMID 14506130, 10369263, 11969204, 12837764, 14506130, 7946524.